Exchange and demand reactions in Rhodococcus erythropolis CCM2595
Subsystem of KBase model GCF_000454045.1, a genome-scale metabolic model of Rhodococcus erythropolis CCM2595. It holds 118 reactions.

Boundary reactions, extracellular space, leaves the system: Gly-Gln; L-Serine; Amylotriose; BET; Gly-Cys; D-Alanine; GABA; Cytosine; D-Mannitol; L-methionine R-oxide; Sulfoacetate; hexanesulfonate; Gly-Met; Taurine; Maltohexaose; L-Cysteate; gly-asp-L; Vitamin B12; N-Acetyl-D-glucosamine; Gly-Phe; Ornithine; Thyminose; Glycerol-3-phosphate; Isethionate; Thiamin; D-Methionine; Sorbitol; Hg2+; Sucrose; Maltose; Nitrite; MOPS; Ala-His; Uracil; Ursin; Cys-Gly; H2S2O3; L-Malate; L-Glutamine; L-Valine; Ala-Gln; Cd2+; Cbl; L-alanylglycine; Ala-Leu; BIOT; L-Methionine S-oxide; L-Glutamate; GLUM; Pb; L-Methionine; Allantoin; Arsenate; CO2; Vitamin B12r; L-Arginine; Gly-Tyr; ala-L-asp-L; Gly-Leu; methanesulfonate; ala-L-glu-L; L-Lysine; Nitrate; gly-glu-L; met-L-ala-L; L-Tyrosine; L-Tryptophan; D-Galactonate; Aminoethanol; L-Leucine; 4-Hydroxy-benzylalcohol; D-Ribose; Arsenite; gly-pro-L; Glycerol; PPi; TRHL; L-Proline; ethanesulfonate; Glycine; Salicin; L-Isoleucine; Dulcose; D-Mannose; L-Phenylalanine; XAN; 2-Oxoglutarate; HYXN; D-Serine; butanesulfonate; Choline; Urea; ala-L-Thr-L; Fe(III)dicitrate; gly-asn-L; Citrate; D-Fructose.
Boundary reactions, extracellular space, both ways: Ni2+; Ca2+; O2; H+; Sulfate; Mn2+; Cl-; fe3; K+; Co2+; Phosphate; Cu2+; Zn2+; Mg; D-Glucose; NH3; Na+; H2O.
Boundary reactions, cytosol, leaves the system: Biomass; glycogen(n-1); S-Adenosyl-4-methylthio-2-oxobutanoate.